# Cardiolipin Biosynthesis CL(16:1(9Z)/18:1(9Z)/22:1(13Z)/22:1(13Z)) (SMP0098877, PW099900)

Organism: Drosophila melanogaster
Category: Metabolite Pathway / Metabolic

## Summary
Cardiolipin (CL) is an important component of the inner mitochondrial membrane where it constitutes about 20% of the total lipid composition. It is essential for the optimal function of numerous enzymes that are involved in mitochondrial energy metabolism (Wikipedia). Cardiolipin biosynthesis occurs mainly in the mitochondria, but there also exists an alternative synthesis route for CDP-diacylglycerol that takes place in the endoplasmic reticulum. This second route may supplement this pathway. All membrane-localized enzymes are coloured dark green in the image. First, dihydroxyacetone phosphate (or glycerone phosphate) from glycolysis is used by the cytosolic enzyme glycerol-3-phosphate dehydrogenase [NAD(+)] to synthesize sn-glycerol 3-phosphate. Second, the mitochondrial outer membrane enzyme glycerol-3-phosphate acyltransferase esterifies an acyl-group to the sn-1 position of sn-glycerol 3-phosphate to form 1-acyl-sn-glycerol 3-phosphate (lysophosphatidic acid or LPA). Third, the enzyme 1-acyl-sn-glycerol-3-phosphate acyltransferase converts LPA into phosphatidic acid (PA or 1,2-diacyl-sn-glycerol 3-phosphate) by esterifying an acyl-group to the sn-2 position of the glycerol backbone. PA is then transferred to the inner mitochondrial membrane to continue cardiolipin synthesis. Fourth, magnesium-dependent phosphatidate cytidylyltransferase catalyzes the conversion of PA into CDP-diacylglycerol. Fifth, CDP-diacylglycerol--glycerol-3-phosphate 3-phosphatidyltransferase synthesizes phosphatidylglycerophosphate (PGP). Sixth, phosphatidylglycerophosphatase and protein-tyrosine phosphatase dephosphorylates PGP to form phosphatidylglycerol (PG). Last, cardiolipin synthase catalyzes the synthesis of cardiolipin by transferring a phosphatidyl group from a second CDP-diacylglycerol to PG. It requires a divalent metal cation cofactor.

## Reactions
1. NADH + Dihydroxyacetone phosphate + Hydrogen Ion => NAD + Glycerol 3-phosphate; enzyme: Glycerol-3-phosphate dehydrogenase [NAD(+)], cytoplasmic (Gpdh)
2. Palmitoleyl-CoA + Glycerol 3-phosphate => Coenzyme A + LPA(16:1(9Z)/0:0); enzyme: BcDNA.GH07066 (mino)
3. LPA(16:1(9Z)/0:0) + Oleoyl-CoA => PA(16:1(9Z)/18:1(9Z)) + Coenzyme A; enzyme: 1-acyl-sn-glycerol-3-phosphate acyltransferase (Agpat1)
4. Transport: PA(16:1(9Z)/18:1(9Z)) [Mitochondrial Outer Membrane] => PA(16:1(9Z)/18:1(9Z)) [Mitochondrial Inner Membrane]
5. PA(16:1(9Z)/18:1(9Z)) + Cytidine triphosphate => Pyrophosphate + CDP-DG(16:1(9Z)/18:1(9Z)); enzyme: Phosphatidate cytidylyltransferase (CdsA-RA); EC 2.7.7.41
6. Glycerol 3-phosphate + CDP-DG(16:1(9Z)/18:1(9Z)) => Cytidine monophosphate + PGP(16:1(9Z)/18:1(9Z)); enzyme: CDP-diacylglycerol--glycerol-3-phosphate 3-phosphatidyltransferase (PL D); EC 2.7.8.5
7. Water + PGP(16:1(9Z)/18:1(9Z)) => PG(16:1(9Z)/18:1(9Z)) + Phosphate; enzyme: Phosphatidylglycerophosphatase and protein-tyrosine phosphatase 1 (PTPMT1)
8. CDP-DG(22:1(13Z)/22:1(13Z)) + PG(16:1(9Z)/18:1(9Z)) => Cytidine monophosphate + CL(16:1(9Z)/18:1(9Z)/22:1(13Z)/22:1(13Z)); enzyme: Probable cardiolipin synthase (CMP-forming) (CLS)

## Linked pathways
Glycolysis via Dihydroxyacetone phosphate

## Proteins
Phosphatidate cytidylyltransferase (CdsA-RA, B6IDT4); BcDNA.GH07066 (mino, Q9Y137); 1-acyl-sn-glycerol-3-phosphate acyltransferase (Agpat1, Q9VYJ4); Glycerol-3-phosphate dehydrogenase [NAD(+)], cytoplasmic (Gpdh, Q9VML0); CDP-diacylglycerol--glycerol-3-phosphate 3-phosphatidyltransferase (PL D, Q9VE36); Phosphatidylglycerophosphatase and protein-tyrosine phosphatase 1 (PTPMT1, Q9VCI6); Probable cardiolipin synthase (CMP-forming) (CLS, Q9VBN4)

## Metabolites
CDP-DG(16:1(9Z)/18:1(9Z)); CDP-DG(22:1(13Z)/22:1(13Z)); CL(16:1(9Z)/18:1(9Z)/22:1(13Z)/22:1(13Z)); Coenzyme A; Cytidine monophosphate; Cytidine triphosphate; Dihydroxyacetone phosphate; Glycerol 3-phosphate; Hydrogen Ion; LPA(16:1(9Z)/0:0); NAD; NADH; Oleoyl-CoA; PA(16:1(9Z)/18:1(9Z)); PG(16:1(9Z)/18:1(9Z)); PGP(16:1(9Z)/18:1(9Z)); Palmitoleyl-CoA; Phosphate; Pyrophosphate; Water

## References
PMID 21676256, PMID 22409430, PMID 21985965, PMID 10731132, PMID 12537568, PMID 12537572